Lactobacillus reuteri strain 111b (Tjmoutinho/Lactobacillus): Reactions with no subsystem (part 2 of 2)
Organism: Limosilactobacillus reuteri
279 reactions and 202 genes.

- D-glucose-6-phosphate ⇌ D-fructose-6-phosphate in the cytosol. D-glucose-6-phosphate aldose-ketose-isomerase (EC 5.3.1.9), encoded by 1598_._333_._peg_._1284.
- H2O + D-Fructose 2,6-bisphosphate ⇌ Phosphate + 2 H+ + D-fructose-6-phosphate in the cytosol. beta-D-fructose-2,6-bisphosphate 2-phosphohydrolase (EC 3.1.3.46), encoded by 1598_._333_._peg_._984.
- H2O + Maltoheptaose ⇌ D-Glucose + Maltohexaose in the cytosol. Maltodextrin glucosidase (maltoheptaose), encoded by 1598_._333_._peg_._1492.
- H2O + GA1 ⇌ Galactose + GA2 in the cytosol. Gal-beta1->3GalNAc-beta1->4Gal-beta1->4Glc-beta1->1'Cer galactohydrolase (EC 3.2.1.23), encoded by 1598_._333_._peg_._1298.
- ATP + Nucleoside phosphate ⇌ ADP + NDP in the cytosol. ATP:nucleoside-phosphate phosphotransferase (EC 2.7.4.4), encoded by 1598_._333_._peg_._1655 or 1598_._333_._peg_._1702.
- 24 ATP + 24 D-Alanine + Myristoyllipoteichoic acid (n=24), linked, unsubstituted → 24 PPi + 24 AMP + 50 H+ + Myristoyllipoteichoic acid (n=24), linked, D-alanine substituted in the cytosol. myristoyl-lipoteichoic acid synthesis (n=24), unlinked, D-alanine substituted, encoded by 1598_._333_._peg_._1933.
- L-Serine + Homocysteine ⇌ H2O + Cystathionine in the cytosol. L-Serine hydro-lyase (adding homocysteine) (EC 4.2.1.22), encoded by 1598_._333_._peg_._2138 or 1598_._333_._peg_._2138.
- ATP + 1,2-Diacyl-sn-glycerol ditetradec-7-enoyl ⇌ ADP + 1,2-ditetradec-7-enoyl-sn-glycerol 3-phosphate in the cytosol. diacylglycerol kinase (n-C14:1) (EC 2.7.1.107), encoded by 1598_._333_._peg_._635.
- CTP + 1,2-ditetradec-7-enoyl-sn-glycerol 3-phosphate ⇌ PPi + H+ + CDP-1,2-ditetradec-7-enoylglycerol in the cytosol. CDP-diacylglycerol synthetase (n-C14:1) (EC 2.7.7.41), encoded by 1598_._333_._peg_._866.
- H2S2O3 + O-Acetyl-L-serine + trdrd → Acetate + H+ + Sulfite + L-Cysteine + trdox in the cytosol. O3-acetyl-L-serine:thiosulfate 2-amino-2-carboxyethyltransferase (reducing, L-cysteine-forming) (EC 2.5.1.47, 2.5.1.49), encoded by 1598_._333_._peg_._2065.
- NADH + H+ + 2-Demethylmenaquinone 8 → NAD + 2-Demethylmenaquinol 8 in the cytosol. quinone reductase (EC 1.6.5.2, 1.6.5.3), encoded by 1598_._333_._peg_._1191.
- CMP-N-acetylneuraminate + GD1a ⇌ CMP + H+ + GT1b in the cytosol. rxn03185 (EC 2.4.99.8), encoded by 1598_._333_._peg_._1650.
- NAD + (R)-Mandelate ⇌ NADH + H+ + Benzoylformate in the cytosol. rxn02687 (EC 1.1.1.379, 1.2.1.-), encoded by 1598_._333_._peg_._803.
- H+ + 2-Aryl-2-methylmalonate ⇌ CO2 + 2-Arylpropionate in the cytosol. 2-Aryl-2-methylmalonate carboxy-lyase (EC 4.1.1.76), encoded by 1598_._333_._peg_._1206.
- ATP + Volemulose ⇌ ADP + Sedoheptulose 1-phosphate in the cytosol. ATP:sedoheptulose 1-phosphotransferase (EC 2.7.1.3), encoded by 1598_._333_._peg_._1720.
- NADH + 2 H+ + Riboflavin ⇌ NAD + Reduced riboflavin in the cytosol. reduced-riboflavin:NAD+ oxidoreductase (EC 1.5.1.30, 1.5.1.41), encoded by 1598_._333_._peg_._1647.
- H+ + ALCTT → CO2 + ACTN in the cytosol. 2-Acetolactate carboxy-lyase (EC 4.1.1.5), encoded by 1598_._333_._peg_._1444.
- NAD + TTP ⇌ NADP + H+ + dTDP in the cytosol. NAD kinase (dTTP) (EC 2.7.1.23), encoded by 1598_._333_._peg_._1506.
- H2O + gly-pro-L → Glycine + L-Proline in the cytosol. methionyl aminopeptidase, encoded by 1598_._333_._peg_._18 or 1598_._333_._peg_._1643.
- L-Lactate + Ubiquinone-8 → Pyruvate + Ubiquinol-8 in the cytosol. lactate oxidation (EC 1.1.2.3), encoded by 1598_._333_._peg_._1513 or 1598_._333_._peg_._1818 or 1598_._333_._peg_._27 or 1598_._333_._peg_._362 or 1598_._333_._peg_._615 or 1598_._333_._peg_._656.
- TPP + ALCTT ⇌ Pyruvate + 2-Hydroxyethyl-ThPP in the cytosol. 2-Acetolactate pyruvate-lyase (carboxylating) (EC 2.2.1.6), encoded by 1598_._333_._peg_._1445.
- ATP + 1,2-Diisopentadecanoyl-sn-glycerol ⇌ ADP + 1,2-diisopentadecanoyl-sn-glycerol 3-phosphate in the cytosol. isopentadecanoyl-Diacylglycerol kinase (EC 2.7.1.107), encoded by 1598_._333_._peg_._635.
- CTP + 1,2-diisopentadecanoyl-sn-glycerol 3-phosphate ⇌ PPi + H+ + CDP-1,2-diisopentadecanoylglycerol in the cytosol. isopentadecanoyl-phosphatidate cytidylyltransferase (EC 2.7.7.41), encoded by 1598_._333_._peg_._866.
- H2O + H+ + Biuret ⇌ CO2 + NH3 + Urea in the cytosol. Biuret amidohydrolase (EC 3.5.1.84), encoded by 1598_._333_._peg_._812 or 1598_._333_._peg_._912.
- ATP + 1,2-Diacyl-sn-glycerol dioctadec-11-enoyl ⇌ ADP + 1,2-dioctadec-11-enoyl-sn-glycerol 3-phosphate in the cytosol. diacylglycerol kinase (n-C18:1) (EC 2.7.1.107), encoded by 1598_._333_._peg_._635.
- CTP + 1,2-dioctadec-11-enoyl-sn-glycerol 3-phosphate ⇌ PPi + H+ + CDP-1,2-dioctadec-11-enoylglycerol in the cytosol. CDP-diacylglycerol synthetase (n-C18:1) (EC 2.7.7.41), encoded by 1598_._333_._peg_._866.
- ATP + 1,2-Diacyl-sn-glycerol dihexadecanoyl ⇌ ADP + 1,2-dihexadecanoyl-sn-glycerol 3-phosphate in the cytosol. diacylglycerol kinase (n-C16:0) (EC 2.7.1.107), encoded by 1598_._333_._peg_._635.
- CTP + 1,2-dihexadecanoyl-sn-glycerol 3-phosphate ⇌ PPi + H+ + CDP-1,2-dihexadecanoylglycerol in the cytosol. CDP-diacylglycerol synthetase (n-C16:0) (EC 2.7.7.41), encoded by 1598_._333_._peg_._866.
- 24 ATP + 24 D-Alanine + Isopentadecanoyllipoteichoic acid (n=24), linked, unsubstituted → 24 PPi + 24 AMP + 48 H+ + Isopentadecanoyllipoteichoic acid (n=24), linked, D-alanine substituted in the cytosol. isopentadecanoyl-lipoteichoic acid synthesis (n=24), unlinked, D-alanine substituted, encoded by 1598_._333_._peg_._1933.
- NADH + H+ + 14-methyl-trans-pentadec-2-enoyl-ACP → NAD + 14-methyl-pentadecanoyl-ACP in the cytosol. 14-methyl-trans-pentadec-2-enoyl-ACP:NAD+ oxidoreductase (A-specific) (EC 1.3.1.0), encoded by 1598_._333_._peg_._1158 or 1598_._333_._peg_._1159.
- ATP + NH3 + Undecaprenyl-diphospho-N-acetylmuramoyl-(N-acetylglucosamine)-L-alanyl-D-glutamyl-L-lysyl-D-alanyl-D-alanine → ADP + Phosphate + H+ + Undecaprenyl-diphospho-N-acetylmuramoyl-(N-acetylglucosamine)-L-alanyl-D-glutaminyl-L-lysyl-D-alanyl-D-alanine in the cytosol. Undecaprenyl-diphospho-N-acetylmuramoyl-(N-acetylglucosamine)- (EC 6.3.1.2), encoded by 1598_._333_._peg_._890.
- NADH + H+ + 10-methyl-trans-undec-2-enoyl-ACP → NAD + 10-methyl-undecanoyl-ACP in the cytosol. 10-methyl-trans-undec-2-enoyl-ACP:NAD+ oxidoreductase (A-specific) (EC 1.3.1.0), encoded by 1598_._333_._peg_._1158 or 1598_._333_._peg_._1159.
- Malonyl-acyl-carrierprotein- + 10-methyl-undecanoyl-ACP → CO2 + ACP + 12-methyl-3-oxo-tridecanoyl-ACP in the cytosol. 10-methyl-undecanoyl-ACP:malonyl-[acyl-carrier-protein] C-acyltransferase (decarboxylating) (EC 2.3.1.0), encoded by (1598_._333_._peg_._1170 or 1598_._333_._peg_._1171) and 1598_._333_._peg_._1166.
- NADH + H+ + 6-methyl-trans-hept-2-enoyl-ACP → NAD + 6-methyl-heptanoyl-ACP in the cytosol. 6-methyl-trans-hept-2-enoyl-ACP:NAD+ oxidoreductase (A-specific) (EC 1.3.1.0), encoded by 1598_._333_._peg_._1158 or 1598_._333_._peg_._1159.
- Malonyl-acyl-carrierprotein- + 6-methyl-heptanoyl-ACP → CO2 + ACP + 8-methyl-3-oxo-nonanoyl-ACP in the cytosol. 6-methyl-heptanoyl-ACP:malonyl-[acyl-carrier-protein] C-acyltransferase (decarboxylating) (EC 2.3.1.0), encoded by (1598_._333_._peg_._1170 or 1598_._333_._peg_._1171) and 1598_._333_._peg_._1166.
- H+ + dATP + GMP ⇌ GDP + dADP in the cytosol. guanylate kinase (GMP:dATP), encoded by 1598_._333_._peg_._1655 or 1598_._333_._peg_._1702.
- NAD + 5beta-Cholestane-3alpha,7alpha,26-triol ⇌ NADH + H+ + 3alpha,7alpha-Dihydroxy-5beta-cholestan-26-al in the cytosol. rxn03282 (EC 1.1.1.1), encoded by 1598_._333_._peg_._2194 or 1598_._333_._peg_._2233 or 1598_._333_._peg_._427 or 1598_._333_._peg_._442.
- H2O + Brachiose → 2 D-Glucose in the cytosol. Isomaltose 6-alpha-D-glucanohydrolase (EC 3.2.1.10), encoded by 1598_._333_._peg_._1492.
- → RNA transcription in the cytosol. RNA transcription, encoded by 1598_._333_._peg_._1003 and 1598_._333_._peg_._1346 and 1598_._333_._peg_._1347 and 1598_._333_._peg_._1367 and 1598_._333_._peg_._1672 and 1598_._333_._peg_._2237 and 1598_._333_._peg_._2238 and 1598_._333_._peg_._629 and 1598_._333_._peg_._871.
- 3-Phospho-D-erythronate ⇌ H2O + Phosphoenol-4-deoxy-3-tetrulosonate in the cytosol. 3-Phospho-D-erythronate hydro-lyase (EC 4.2.1.11), encoded by 1598_._333_._peg_._541.
- H2O + N-Methylhexanamide ⇌ Methanamine + Hexanoate in the cytosol. N-Methylhexanamide amidohydrolase (EC 3.5.1.39), encoded by 1598_._333_._peg_._1993.
- alpha-D-Hexose 1-phosphate ⇌ alpha-D-Hexose 6-phosphate in the cytosol. alpha-D-Hexose 1-phosphate 1,6-phosphomutase (EC 5.4.2.2), encoded by 1598_._333_._peg_._531.
- Acetyl-CoA + Maltose → CoA + Acetyl-maltose in the cytosol. Acetyl-CoA:maltose O-acetyltransferase (EC 2.3.1.79), encoded by 1598_._333_._peg_._1217.
- 24 ATP + 24 D-Alanine + Isotetradecanoyllipoteichoic acid (n=24), linked, unsubstituted → 24 PPi + 24 AMP + 48 H+ + Isotetradecanoyllipoteichoic acid (n=24), linked, D-alanine substituted in the cytosol. isotetradecanoyl-lipoteichoic acid synthesis (n=24), unlinked, D-alanine substituted, encoded by 1598_._333_._peg_._1933.
- H2O + Ala-Leu → L-Alanine + L-Leucine in the cytosol. aminopeptidase (EC 3.4.13.18), encoded by 1598_._333_._peg_._18 or 1598_._333_._peg_._1643.
- NAD + Secondary alcohol ⇌ NADH + H+ + Ketone in the cytosol. Secondary_alcohol:NAD+ oxidoreductase (EC 1.1.1.1), encoded by 1598_._333_._peg_._2194 or 1598_._333_._peg_._2233 or 1598_._333_._peg_._427 or 1598_._333_._peg_._442.
- 24 UDP-glucose + Myristoyllipoteichoic acid (n=24), linked, unsubstituted ⇌ 24 UDP + Myristoyllipoteichoic acid (n=24), linked, glucose substituted in the cytosol. myristoyl-lipoteichoic acid synthesis (n=24), linked, glucose substituted (EC 2.4.1.52), encoded by 1598_._333_._peg_._1495.
- → Protein biosynthesis in the cytosol. Protein biosynthesis, encoded by (1598_._333_._peg_._1016 or 1598_._333_._peg_._562) and (1598_._333_._peg_._71 or 1598_._333_._peg_._898) and 1598_._333_._peg_._1002 and 1598_._333_._peg_._1004 and 1598_._333_._peg_._1005 and 1598_._333_._peg_._1006 and 1598_._333_._peg_._1010 and 1598_._333_._peg_._1011 and 1598_._333_._peg_._1012 and 1598_._333_._peg_._1013 and 1598_._333_._peg_._1014 and 1598_._333_._peg_._1015 and 1598_._333_._peg_._1017 and 1598_._333_._peg_._1018 and 1598_._333_._peg_._1019 and 1598_._333_._peg_._1020 and 1598_._333_._peg_._1021 and 1598_._333_._peg_._1022 and 1598_._333_._peg_._1023 and 1598_._333_._peg_._1024 and 1598_._333_._peg_._1025 and 1598_._333_._peg_._1026 and 1598_._333_._peg_._1027 and 1598_._333_._peg_._1028 and 1598_._333_._peg_._1029 and 1598_._333_._peg_._1030 and 1598_._333_._peg_._1033 and 1598_._333_._peg_._1048 and 1598_._333_._peg_._1074 and 1598_._333_._peg_._1196 and 1598_._333_._peg_._1200 and 1598_._333_._peg_._1355 and 1598_._333_._peg_._1357 and 1598_._333_._peg_._1359 and 1598_._333_._peg_._1366 and 1598_._333_._peg_._1429 and 1598_._333_._peg_._1480 and 1598_._333_._peg_._1511 and 1598_._333_._peg_._1639 and 1598_._333_._peg_._1641 and 1598_._333_._peg_._1659 and 1598_._333_._peg_._1666 and 1598_._333_._peg_._1677 and 1598_._333_._peg_._1682 and 1598_._333_._peg_._1910 and 1598_._333_._peg_._1915 and 1598_._333_._peg_._1948 and 1598_._333_._peg_._1968 and 1598_._333_._peg_._1975 and 1598_._333_._peg_._2004 and 1598_._333_._peg_._2241 and 1598_._333_._peg_._2242 and 1598_._333_._peg_._391 and 1598_._333_._peg_._61 and 1598_._333_._peg_._631 and 1598_._333_._peg_._632 and 1598_._333_._peg_._644 and 1598_._333_._peg_._647 and 1598_._333_._peg_._67 and 1598_._333_._peg_._688 and 1598_._333_._peg_._689 and 1598_._333_._peg_._699 and 1598_._333_._peg_._74 and 1598_._333_._peg_._783 and 1598_._333_._peg_._829 and 1598_._333_._peg_._830 and 1598_._333_._peg_._861 and 1598_._333_._peg_._889 and 1598_._333_._peg_._905 and 1598_._333_._peg_._906 and 1598_._333_._peg_._960 and 1598_._333_._peg_._961 and 1598_._333_._peg_._962 and 1598_._333_._peg_._996 and 1598_._333_._peg_._997.
- ATP + 1,2-Diisohexadecanoyl-sn-glycerol ⇌ ADP + 1,2-diisohexadecanoyl-sn-glycerol 3-phosphate in the cytosol. isohexadecanoyl-Diacylglycerol kinase (EC 2.7.1.107), encoded by 1598_._333_._peg_._635.
- CTP + 1,2-diisohexadecanoyl-sn-glycerol 3-phosphate ⇌ PPi + H+ + CDP-1,2-diisohexadecanoylglycerol in the cytosol. isohexadecanoyl-phosphatidate cytidylyltransferase (EC 2.7.7.41), encoded by 1598_._333_._peg_._866.
- 24 ATP + 24 D-Alanine + Palmitoyllipoteichoic acid (n=24), linked, unsubstituted → 24 PPi + 24 AMP + 48 H+ + Palmitoyllipoteichoic acid (n=24), linked, D-alanine substituted in the cytosol. palmitoyl-lipoteichoic acid synthesis (n=24), unlinked, D-alanine substituted, encoded by 1598_._333_._peg_._1933.
- 24 ATP + 24 D-Alanine + Isohexadecanoyllipoteichoic acid (n=24), linked, unsubstituted → 24 PPi + 24 AMP + 48 H+ + Isohexadecanoyllipoteichoic acid (n=24), linked, D-alanine substituted in the cytosol. isohexadecanoyl-lipoteichoic acid synthesis (n=24), unlinked, D-alanine substituted, encoded by 1598_._333_._peg_._1933.
- 5 H2O + Dextrin → 6 D-Glucose in the cytosol. Maltodextrin glucosidase (dextrin), encoded by 1598_._333_._peg_._1492.
- 24 UDP-glucose + Anteisopentadecanoyllipoteichoic acid (n=24), linked, unsubstituted ⇌ 24 UDP + Anteisopentadecanoyllipoteichoic acid (n=24), linked, glucose substituted in the cytosol. anteisopentadecanoyl-lipoteichoic acid synthesis (n=24), linked, glucose substituted (EC 2.4.1.52), encoded by 1598_._333_._peg_._1495.
- UDP-glucosamine ⇌ UDP-galactosamine in the cytosol. UDPglucosamine 4-epimerase (EC 5.1.3.16), encoded by 1598_._333_._peg_._460.
- H2O + O-Acylcarnitine ⇌ Carboxylic acid + H+ + Carnitine in the cytosol. O-Acylcarnitine acylhydrolase (EC 3.1.1.28), encoded by 1598_._333_._peg_._762.
- H2O + Amide ⇌ NH3 + Carboxylic acid in the cytosol. rxn07056 (EC 3.5.1.1, 3.5.1.12, 3.5.1.19), encoded by 1598_._333_._peg_._642.
- ATP + Phycite ⇌ ADP + D-Erythritol 4-phosphate in the cytosol. ATP:erythritol 4-phosphotransferase (EC 2.7.1.27), encoded by 1598_._333_._peg_._1120.
- hexadecanoyl-acp + Malonyl-acyl-carrierprotein- → CO2 + ACP + 3-Oxooctodecanoyl-ACP in the cytosol. 3-Oxooctodecanoyl-ACP:malonyl-[acyl-carrier-protein] C-acyltransferase (decarboxylating) (EC 2.3.1.0), encoded by (1598_._333_._peg_._1170 or 1598_._333_._peg_._1171) and 1598_._333_._peg_._1166.
- H2O + 5-Hydroxyisourate → CO2 + H+ + (R)-Allantoin in the cytosol. rxn04132, no gene assigned.
- ATP + Viomycin ⇌ ADP + H+ + O-Phosphoviomycin in the cytosol. ATP:viomycin O-phosphotransferase (EC 2.7.1.103), encoded by 1598_._333_._peg_._635.
- ATP + 1,2-Dianteisopentadecanoyl-sn-glycerol ⇌ ADP + 1,2-dianteisopentadecanoyl-sn-glycerol 3-phosphate in the cytosol. anteisopentadecanoyl-Diacylglycerol kinase (EC 2.7.1.107), encoded by 1598_._333_._peg_._635.
- CTP + 1,2-dianteisopentadecanoyl-sn-glycerol 3-phosphate ⇌ PPi + H+ + CDP-1,2-dianteisopentadecanoylglycerol in the cytosol. anteisopentadecanoyl-phosphatidate cytidylyltransferase (EC 2.7.7.41), encoded by 1598_._333_._peg_._866.
- 24 ATP + 24 D-Alanine + Anteisopentadecanoyllipoteichoic acid (n=24), linked, unsubstituted → 24 PPi + 24 AMP + 47 H+ + Anteisopentadecanoyllipoteichoic acid (n=24), linked, D-alanine substituted in the cytosol. anteisopentadecanoyl-lipoteichoic acid synthesis (n=24), unlinked, D-alanine substituted, encoded by 1598_._333_._peg_._1933.
- H2O + Se-Adenosylselenohomocysteine ⇌ Adenosine + Selenohomocysteine in the cytosol. Se-Adenosylselenohomocysteine hydrolase (EC 3.3.1.1), encoded by 1598_._333_._peg_._54.
- L-Serine + Selenohomocysteine ⇌ H2O + Selenocystathionine in the cytosol. L-Serine hydro-lyase (adding homocysteine) (EC 4.2.1.22), encoded by 1598_._333_._peg_._2138.
- ATP + Protein histidine ⇌ ADP + H+ + Protein N-pros-phosphohistidine in the cytosol. ATP:protein-L-histidine N(pi)-phosphotransferase (EC 2.7.13.1), encoded by 1598_._333_._peg_._1556 or 1598_._333_._peg_._2031.
- 24 UDP-glucose + Isotetradecanoyllipoteichoic acid (n=24), linked, unsubstituted ⇌ 24 UDP + Isotetradecanoyllipoteichoic acid (n=24), linked, glucose substituted in the cytosol. isotetradecanoyl-lipoteichoic acid synthesis (n=24), linked, glucose substituted (EC 2.4.1.52), encoded by 1598_._333_._peg_._1495.
- CMP-N-acetylneuraminate + GM2 ⇌ CMP + H+ + GD2 in the cytosol. rxn06750 (EC 2.4.99.8), encoded by 1598_._333_._peg_._1650.
- NADH + H+ + 4-methyl-trans-pent-2-enoyl-ACP → NAD + 4-methyl-pentanoyl-ACP in the cytosol. 4-methyl-trans-pent-2-enoyl-ACP:NAD+ oxidoreductase (A-specific) (EC 1.3.1.0), encoded by 1598_._333_._peg_._1158 or 1598_._333_._peg_._1159.
- Malonyl-acyl-carrierprotein- + 4-methyl-pentanoyl-ACP → CO2 + ACP + 6-methyl-3-oxo-heptanoyl-ACP in the cytosol. 4-methyl-pentanoyl-ACP:malonyl-[acyl-carrier-protein] C-acyltransferase (decarboxylating) (EC 2.3.1.0), encoded by (1598_._333_._peg_._1170 or 1598_._333_._peg_._1171) and 1598_._333_._peg_._1166.
- NADH + H+ + 12-methyl-trans-tridec-2-enoyl-ACP → NAD + 12-methyl-tridecanoyl-ACP in the cytosol. 12-methyl-trans-tridec-2-enoyl-ACP:NAD+ oxidoreductase (A-specific) (EC 1.3.1.0), encoded by 1598_._333_._peg_._1158 or 1598_._333_._peg_._1159.
- Malonyl-acyl-carrierprotein- + 12-methyl-tridecanoyl-ACP → CO2 + ACP + 14-methyl-3-oxo-pentadecanoyl-ACP in the cytosol. 12-methyl-tridecanoyl-ACP:malonyl-[acyl-carrier-protein] C-acyltransferase (decarboxylating) (EC 2.3.1.0), encoded by (1598_._333_._peg_._1170 or 1598_._333_._peg_._1171) and 1598_._333_._peg_._1166.
- Protein serine ⇌ [Protein]-D-serine in the cytosol. [Protein]-L-serine epimerase (EC 5.1.1.16), encoded by 1598_._333_._peg_._2012.
- CMP-N-acetylneuraminate + alpha-N-Acetylneuraminyl-2,3-beta-D-galactosyl-R ⇌ CMP + H+ + alpha-N-Acetylneuraminyl-2,8-alpha-N-acetylneuraminyl-2,3-beta-D- galactosyl-R in the cytosol. CMP-N-acetylneuraminate:alpha-N-acetylneuraminyl-2,3-beta-D-galactoside alpha-2,8-N-acetylneuraminyltransferase (EC 2.4.99.8), encoded by 1598_._333_._peg_._1650.
- 24 UDP-glucose + Isohexadecanoyllipoteichoic acid (n=24), linked, unsubstituted ⇌ 24 UDP + Isohexadecanoyllipoteichoic acid (n=24), linked, glucose substituted in the cytosol. isohexadecanoyl-lipoteichoic acid synthesis (n=24), linked, glucose substituted (EC 2.4.1.52), encoded by 1598_._333_._peg_._1495.
- 3-Lysolecithin ⇌ 2-Lysolecithin in the cytosol. Lysolecithin 2,3-acylmutase (EC 5.4.1.1), encoded by 1598_._333_._peg_._1295 or 1598_._333_._peg_._1880.
- NAD + 3-Hydroxyisobutyrate ⇌ NADH + H+ + 3-Oxo-2-methylpropanoate in the cytosol. 3-Hydroxy-2-methylpropanoate:NAD+ oxidoreductase (EC 1.1.1.31), encoded by 1598_._333_._peg_._1473.
- NAD + Dihydrolipoamide ⇌ NADH + H+ + Lipoamide in the cytosol. Dihydrolipoamide:NAD+ oxidoreductase (EC 1.8.1.4), encoded by 1598_._333_._peg_._816 or 1598_._333_._peg_._595.
- ATP + 1,2-Diacyl-sn-glycerol didodecanoyl ⇌ ADP + 1,2-didodecanoyl-sn-glycerol 3-phosphate in the cytosol. diacylglycerol kinase (n-C12:0) (EC 2.7.1.107), encoded by 1598_._333_._peg_._635.
- CTP + 1,2-didodecanoyl-sn-glycerol 3-phosphate ⇌ PPi + H+ + CDP-1,2-didodecanoylglycerol in the cytosol. CDP-diacylglycerol synthetase (n-C12:0) (EC 2.7.7.41), encoded by 1598_._333_._peg_._866.
- UDP-glucose + glucosyl-galactosyl-glucosyl-inner core oligosaccharide lipid A ⇌ UDP + glucosyl-glucosyl-galactosyl-glucosyl-inner core oligosaccharide lipid A in the cytosol. glucosyltransferase III (LPS core synthesis), encoded by 1598_._333_._peg_._1789.
- NADH + H+ + 8-methyl-trans-non-2-enoyl-ACP → NAD + 8-methyl-nonanoyl-ACP in the cytosol. 8-methyl-trans-non-2-enoyl-ACP:NAD+ oxidoreductase (A-specific) (EC 1.3.1.0), encoded by 1598_._333_._peg_._1158 or 1598_._333_._peg_._1159.
- Malonyl-acyl-carrierprotein- + 8-methyl-nonanoyl-ACP → CO2 + ACP + 10-methyl-3-oxo-undecanoyl-ACP in the cytosol. 8-methyl-nonanoyl-ACP:malonyl-[acyl-carrier-protein] C-acyltransferase (decarboxylating) (EC 2.3.1.0), encoded by (1598_._333_._peg_._1170 or 1598_._333_._peg_._1171) and 1598_._333_._peg_._1166.
- ATP + NH3 + Undecaprenyl-diphospho-N-acetylmuramoyl--N-acetylglucosamine-L-ala-D-glu-meso-2-6-diaminopimeloyl-D-ala-D-ala → ADP + Phosphate + H+ + Undecaprenyl-diphospho-N-acetylmuramoyl-(N-acetylglucosamine)-L-alanyl-D-glutaminyl-meso-2,6-diaminopimeloyl-D-alanyl-D-alanine in the cytosol. Undecaprenyl-diphospho-N-acetylmuramoyl-(N-acetylglucosamine)- (EC 6.3.1.2), encoded by 1598_._333_._peg_._890.
- AMP + Triphosphate ⇌ ADP + PPi in the cytosol. adenylate kinase (Inorganic triphosphate), encoded by 1598_._333_._peg_._1008.
- H2O + 5-Hydroxyisourate → CO2 + H+ + Allantoin in the cytosol. rxn04133, no gene assigned.
- H2O + Acetamide → NH3 + Acetate in the cytosol. Acetamide amidohydrolase (EC 3.5.1.4), encoded by 1598_._333_._peg_._467.
- H2O2 + trdrd → 2 H2O + trdox in the cytosol. hydrogen peroxide reductase (thioredoxin) (EC 1.11.1.-), encoded by Thioredoxin or Thioredoxin.
- NADH + H+ + trans-Octodec-2-enoyl-ACP → NAD + Octodecanoyl-ACP in the cytosol. trans-Octodec-2-enoyl-ACP:NAD+ oxidoreductase (A-specific) (EC 1.3.1.0), encoded by 1598_._333_._peg_._1158 or 1598_._333_._peg_._1159.
- ATP + 1,2-Diisotetradecanoyl-sn-glycerol ⇌ ADP + 1,2-diisotetradecanoyl-sn-glycerol 3-phosphate in the cytosol. isotetradecanoyl-Diacylglycerol kinase (EC 2.7.1.107), encoded by 1598_._333_._peg_._635.
- CTP + 1,2-diisotetradecanoyl-sn-glycerol 3-phosphate ⇌ PPi + H+ + CDP-1,2-diisotetradecanoylglycerol in the cytosol. isotetradecanoyl-phosphatidate cytidylyltransferase (EC 2.7.7.41), encoded by 1598_._333_._peg_._866.
- CMP-N-acetylneuraminate + GM1 ⇌ CMP + H+ + GD1b in the cytosol. rxn06759 (EC 2.4.99.8), encoded by 1598_._333_._peg_._1650.
- ATP + 1,2-Diacyl-sn-glycerol ditetradecanoyl ⇌ ADP + 1,2-ditetradecanoyl-sn-glycerol 3-phosphate in the cytosol. diacylglycerol kinase (n-C14:0) (EC 2.7.1.107), encoded by 1598_._333_._peg_._635.
- CTP + 1,2-ditetradecanoyl-sn-glycerol 3-phosphate ⇌ PPi + H+ + CDP-1,2-ditetradecanoylglycerol in the cytosol. CDP-diacylglycerol synthetase (n-C14:0) (EC 2.7.7.41), encoded by 1598_._333_._peg_._866.
- 2-Dehydropantoate ⇌ Formaldehyde + 3-Methyl-2-oxobutanoate in the cytosol. 2-dehydropantoate formaldehyde-lyase (3-methyl-2-oxobutanoate-forming) (EC 2.1.2.11, 4.1.2.12), encoded by 1598_._333_._peg_._1433.
- NAD + Formaldehyde + Mycothiol ⇌ NADH + H+ + S-Formylmycothiol in the cytosol. formaldehyde:NAD+ oxidoreductase (mycothiol-formylating) (EC 1.2.1.-, 1.2.1.66), encoded by 1598_._333_._peg_._803.
- ATP + 1,2-Diacyl-sn-glycerol dihexadec-9-enoyl ⇌ ADP + 1,2-dihexadec-9-enoyl-sn-glycerol 3-phosphate in the cytosol. diacylglycerol kinase (n-C16:1) (EC 2.7.1.107), encoded by 1598_._333_._peg_._635.
- CTP + 1,2-dihexadec-9-enoyl-sn-glycerol 3-phosphate ⇌ PPi + H+ + CDP-1,2-dihexadec-9-enoylglycerol in the cytosol. CDP-diacylglycerol synthetase (n-C16:1) (EC 2.7.7.41), encoded by 1598_._333_._peg_._866.
- H2O + 30 UDP-glucose + 30 UDP-N-acetyl-D-galactosamine → 30 UDP + 30 H+ + 30 UMP + tcam in the cytosol. TECA4S, no gene assigned.
- 45 CDPglycerol + N-Acetyl-beta-D-mannosaminyl-1,4-N-acetyl-D- glucosaminyldiphosphoundecaprenol → 45 CMP + 45 H+ + Prenol-45n teichoic acid in the cytosol. CDP-glycerol:poly(glycerophosphate) glycerophosphotransferase (EC 2.7.8.12), no gene assigned.
- 45 UDP-glucose + Prenol-45n teichoic acid ⇌ 45 UDP + Prenol-45n teichoic acid-glucose substituted in the cytosol. Poly(glycerol-phosphate) alpha-glucosyltransferase (EC 2.4.1.52), encoded by 1598_._333_._peg_._1495.
- 45 ATP + 45 D-Alanine + Prenol-45n teichoic acid → 45 PPi + 45 AMP + 90 H+ + Prenol-45n teichoic acid-alanine substituted in the cytosol. D-alanine-poly(phosphoribitol) ligase (EC 6.1.1.13), encoded by 1598_._333_._peg_._1930 and 1598_._333_._peg_._1931 and 1598_._333_._peg_._1933.
- UDP-glucose + 1,2-Diisoheptadecanoyl-sn-glycerol → UDP + Monoglucosyl-1,2 diisoheptadecanoylglycerol in the cytosol. isoheptadecanoyl-UDP-glucosyltransferase (monoglucosyl), no gene assigned.
- UDP-glucose + Monoglucosyl-1,2 diisoheptadecanoylglycerol → UDP + Diglucosyl-1,2 diisoheptadecanoylglycerol in the cytosol. isoheptadecanoyl-UDP-glucosyltransferase (diglucosyl), no gene assigned.
- 24 CDPglycerol + Diglucosyl-1,2 diisoheptadecanoylglycerol → 24 CMP + 24 H+ + Isoheptadecanoyllipoteichoic acid (n=24), linked, unsubstituted in the cytosol. isoheptadecanoyl-lipoteichoic acid synthesis (n=24), linked, unsubstituted (EC 2.7.8.12), no gene assigned.
- 24 UDP-glucose + Isoheptadecanoyllipoteichoic acid (n=24), linked, unsubstituted ⇌ 24 UDP + Isoheptadecanoyllipoteichoic acid (n=24), linked, glucose substituted in the cytosol. isoheptadecanoyl-lipoteichoic acid synthesis (n=24), linked, glucose substituted (EC 2.4.1.52), encoded by 1598_._333_._peg_._1495.
- 24 ATP + 24 D-Alanine + Isoheptadecanoyllipoteichoic acid (n=24), linked, unsubstituted → 24 PPi + 24 AMP + 48 H+ + Isoheptadecanoyllipoteichoic acid (n=24), linked, D-alanine substituted in the cytosol. isoheptadecanoyl-lipoteichoic acid synthesis (n=24), unlinked, D-alanine substituted, encoded by 1598_._333_._peg_._1933.
- 24 UDP-N-acetylglucosamine + Isoheptadecanoyllipoteichoic acid (n=24), linked, unsubstituted → 24 UDP + Isoheptadecanoyllipoteichoic acid (n=24), linked, N-acetyl-D-glucosamine in the cytosol. isoheptadecanoyl-lipoteichoic acid synthesis (n=24), linked, N-acetylglucosamine substituted (EC 2.7.8.-), no gene assigned.
- H+ + Glycerophosphoethanolamine + ocdca → H2O + 2-Acyl-sn-glycero-3-phosphoethanolamine (n-C18:0) in the cytosol. Lysophospholipase L2 (2-acylglycerophosphoethanolamine, n-C18:0) (EC 3.1.1.5), no gene assigned.
- H+ + ocdca + 2-Acyl-sn-glycero-3-phosphoethanolamine (n-C18:0) → H2O + phosphatidylethanolamine dioctadecanoyl in the cytosol. Phospholipase A1 (phosphatidylethanolamine, n-C18:0) (periplasm) (EC 3.1.1.32), no gene assigned.
- H+ + ocdca + Glycerophosphoglycerol → H2O + 2-Acyl-sn-glycero-3-phosphoglycerol octadecanoyl in the cytosol. Lysophospholipase L2 (2-acylglycerophosphoglycerol, n-C18:0) (EC 3.1.1.5), no gene assigned.
- H+ + ocdca + 2-Acyl-sn-glycero-3-phosphoglycerol octadecanoyl → H2O + Phosphatidylglycerol dioctadecanoyl in the cytosol. Phospholipase A1 (phosphatidylglycerol, n-C18:0) (periplasm) (EC 3.1.1.32), no gene assigned.
- 2 Phosphatidylglycerol dioctadecanoyl → Glycerol + Stearoylcardiolipin (B. subtilis) in the cytosol. stearoyl-cardiolipin synthase, no gene assigned.
- NADH + H+ + Dimethylacryloyl-CoA → NAD + Isovaleryl-CoA in the cytosol. acyl-CoA dehydrogenase (isovaleryl-CoA) (EC 1.3.99.10), no gene assigned.
- Isopentenyldiphosphate + all-trans-Hexaprenyl diphosphate → PPi + H+ + all-trans-Heptaprenyl diphosphate in the cytosol. trans-hexaprenyltranstransferase (EC 2.5.1.-, 2.5.1.30), no gene assigned.
- Isopentenyldiphosphate + all-trans-Heptaprenyl diphosphate → PPi + H+ + Farnesylfarnesylgeraniol in the cytosol. rxn12008 (EC 2.5.1.-), no gene assigned.
- UDP-glucose + 1,2-Diacyl-sn-glycerol dioctadecanoyl → UDP + Monoglucosyl-1,2 distearoylglycerol in the cytosol. stearoyl-UDP-glucosyltransferase (monoglucosyl), no gene assigned.
- UDP-glucose + Monoglucosyl-1,2 distearoylglycerol → UDP + Diglucosyl-1,2 distearoylglycerol in the cytosol. stearoyl-UDP-glucosyltransferase (diglucosyl), no gene assigned.
- 24 CDPglycerol + Diglucosyl-1,2 distearoylglycerol → 24 CMP + 24 H+ + Stearoyllipoteichoic acid (n=24), linked, unsubstituted in the cytosol. stearoyl-lipoteichoic acid synthesis (n=24), linked, unsubstituted (EC 2.7.8.12), no gene assigned.
- 24 UDP-glucose + Stearoyllipoteichoic acid (n=24), linked, unsubstituted ⇌ 24 UDP + Stearoyllipoteichoic acid (n=24), linked, glucose substituted in the cytosol. stearoyl-lipoteichoic acid synthesis (n=24), linked, glucose substituted (EC 2.4.1.52), encoded by 1598_._333_._peg_._1495.
- 24 ATP + 24 D-Alanine + Stearoyllipoteichoic acid (n=24), linked, unsubstituted → 24 PPi + 24 AMP + 48 H+ + Stearoyllipoteichoic acid (n=24), linked, D-alanine substituted in the cytosol. stearoyl-lipoteichoic acid synthesis (n=24), unlinked, D-alanine substituted, encoded by 1598_._333_._peg_._1933.
- 24 UDP-N-acetylglucosamine + Stearoyllipoteichoic acid (n=24), linked, unsubstituted → 24 UDP + Stearoyllipoteichoic acid (n=24), linked, N-acetyl-D-glucosamine in the cytosol. stearoyl-lipoteichoic acid synthesis (n=24), linked, N-acetylglucosamine substituted (EC 2.7.8.-), no gene assigned.
- 2 H2O + 2 Tiglyl-CoA → O2 + 2 2-Methylbutyryl-CoA in the cytosol. (S)-2-methylbutanoyl-CoA:oxygen 2,3-oxidoreductase (EC 1.3.99.2), no gene assigned.
- O2 + 2 2-Octaprenylphenol → 2 2-Octaprenyl-6-hydroxyphenol in the cytosol. 2-octaprenylphenol hydroxylase, no gene assigned.
- H2O + Adenosine 3-5-bisphosphate → Phosphate + AMP in the cytosol. Adenosine 3',5'-bisphosphate 3'-phosphohydrolase (EC 3.1.3.7), no gene assigned.
- O2 + 2-Octaprenyl-6-methoxyphenol → H2O + 2-Octaprenyl-6-methoxy-1,4-benzoquinone in the cytosol. 2-octaprenyl-6-methoxyphenol hydroxylase, no gene assigned.
- UDP-glucose + 1,2-Dianteisoheptadecanoyl-sn-glycerol → UDP + Monoglucosyl-1,2 dianteisoheptadecanoylglycerol in the cytosol. anteisoheptadecanoyl-UDP-glucosyltransferase (monoglucosyl), no gene assigned.
- UDP-glucose + Monoglucosyl-1,2 dianteisoheptadecanoylglycerol → UDP + Diglucosyl-1,2 dianteisoheptadecanoylglycerol in the cytosol. anteisoheptadecanoyl-UDP-glucosyltransferase (diglucosyl), no gene assigned.
- 24 CDPglycerol + Diglucosyl-1,2 dianteisoheptadecanoylglycerol → 24 CMP + 24 H+ + Anteisoheptadecanoyllipoteichoic acid (n=24), linked, unsubstituted in the cytosol. anteisoheptadecanoyl-lipoteichoic acid synthesis (n=24), linked, unsubstituted (EC 2.7.8.12), no gene assigned.
- 24 UDP-glucose + Anteisoheptadecanoyllipoteichoic acid (n=24), linked, unsubstituted ⇌ 24 UDP + Anteisoheptadecanoyllipoteichoic acid (n=24), linked, glucose substituted in the cytosol. anteisoheptadecanoyl-lipoteichoic acid synthesis (n=24), linked, glucose substituted (EC 2.4.1.52), encoded by 1598_._333_._peg_._1495.
- 24 ATP + 24 D-Alanine + Anteisoheptadecanoyllipoteichoic acid (n=24), linked, unsubstituted → 24 PPi + 24 AMP + 48 H+ + Anteisoheptadecanoyllipoteichoic acid (n=24), linked, D-alanine substituted in the cytosol. anteisoheptadecanoyl-lipoteichoic acid synthesis (n=24), unlinked, D-alanine substituted, encoded by 1598_._333_._peg_._1933.
- 24 UDP-N-acetylglucosamine + Anteisoheptadecanoyllipoteichoic acid (n=24), linked, unsubstituted → 24 UDP + Anteisoheptadecanoyllipoteichoic acid (n=24), linked, N-acetyl-D-glucosamine in the cytosol. anteisoheptadecanoyl-lipoteichoic acid synthesis (n=24), linked, N-acetylglucosamine substituted (EC 2.7.8.-), no gene assigned.
- ATP + H2CO3 + Holo-[carboxylase] ⇌ ADP + Phosphate + H+ + Carboxybiotin-carboxyl-carrier protein in the cytosol. biotin-carboxyl-carrier-protein:carbon-dioxide ligase (ADP-forming) (EC 6.3.4.14), encoded by (1598_._333_._peg_._1162 or 1598_._333_._peg_._1163) and 1598_._333_._peg_._1165 and 1598_._333_._peg_._638.
- Acetyl-CoA + Carboxybiotin-carboxyl-carrier protein → Malonyl-CoA + Holo-[carboxylase] in the cytosol. Acetyl-CoA:carbon-dioxide ligase (ADP-forming) (EC 6.4.1.2), encoded by 1598_._333_._peg_._1160 and 1598_._333_._peg_._1161.
- NADH + H+ + Menaquinone 8 → NAD + Menaquinol 8 in the cytosol. NADH dehydrogenase (menaquinone-8 & 0 protons) (EC 1.6.5.3), encoded by 1598_._333_._peg_._1191.
- L-Lactate + Menaquinone 8 → Pyruvate + Menaquinol 8 in the cytosol. L-Lactate dehydrogenase (menaquinone) (EC 1.1.2.3), encoded by 1598_._333_._peg_._1513 or 1598_._333_._peg_._1818 or 1598_._333_._peg_._27 or 1598_._333_._peg_._362 or 1598_._333_._peg_._615 or 1598_._333_._peg_._656.
- S-Adenosyl-L-methionine + Phospholipid olefinic fatty acid ⇌ S-Adenosyl-homocysteine + H+ + Phospholipid methylene fatty acid in the cytosol. S-Adenosyl-L-methionine:unsaturated-phospholipid methyltransferase (methenylating) (EC 2.1.1.16), encoded by 1598_._333_._peg_._559.
- S-Adenosyl-homocysteine + H+ + Menaquinone 7 → S-Adenosyl-L-methionine + 2dmmq7 in the cytosol. S-adenosylmethione:2-demthylmenaquinone methyltransferase (menaquinone 7), no gene assigned.
- S-Adenosyl-L-methionine + 2-Demethylmenaquinone 8 → S-Adenosyl-homocysteine + H+ + Menaquinone 8 in the cytosol. S-adenosylmethione:2-demethylmenaquinone methyltransferase, no gene assigned.
- NADH + CO2 + PPi + H+ + 2dmmq7 → NAD + 1-4-Dihydroxy-2-naphthoate + all-trans-Heptaprenyl diphosphate in the cytosol. 1,4-dihydroxy-2-naphthoate octaprenyltransferase, no gene assigned.